Model Exported from COBRA Toolbox (hongzhonglu/yeast_GEM_multi_omics_analysis): Fatty acid ester pathway
Organism: Saccharomyces cerevisiae S288C
20 reactions and 21 genes.

1. alcohol acyltransferase (hexanoyl-CoA)
   ethanol + hexanoyl-CoA <-> CoA + ethyl hexanoate  (cytoplasm)
   Genes: EHT1 [YBR177C] or EEB1 [YPL095C]
   Note: added for FA ester pathways (PR #190)

2. alcohol acyltransferase (octanoyl-CoA)
   ethanol + octanoyl-CoA <-> CoA + ethyl octanoate  (cytoplasm)
   Genes: EHT1 [YBR177C] or EEB1 [YPL095C]
   Note: added for FA ester pathways (PR #190)

3. alcohol acyltransferase (butyryl-CoA)
   ethanol + butanoyl-CoA <-> CoA + ethyl butanoate  (cytoplasm)
   Genes: EHT1 [YBR177C] or EEB1 [YPL095C]
   Note: added for FA ester pathways (PR #190)

4. alcohol acyltransferase (decanoyl-CoA)
   ethanol + decanoyl-CoA <-> CoA + ethyl decanoate  (cytoplasm)
   Genes: EHT1 [YBR177C] or EEB1 [YPL095C]
   Note: added for FA ester pathways (PR #190)

5. pyruvate decarboxylase (aldedyde-forming)
   2-oxobutanoate + H+ -> CO2 + propanal  (cytoplasm)
   Genes: PDC6 [YGR087C] or PDC1 [YLR044C] or PDC5 [YLR134W]
   Note: added for FA ester pathways (PR #190)

6. aldehyde dehydrogenase (1-propanol, NAD)
   H+ + NADH + propanal -> NAD + propanol  (cytoplasm)
   Genes: ADH5 [YBR145W] or SFA1 [YDL168W] or ADH1 [YOL086C]
   Note: added for FA ester pathways (PR #190)

7. aldehyde dehydrogenase (1-propanol, NADP)
   H+ + NADPH + propanal -> NADP(+) + propanol  (cytoplasm)
   Genes: ADH7 [YCR105W] or YPR1 [YDR368W] or ADH6 [YMR318C]
   Note: added for FA ester pathways (PR #190)

8. aldehyde dehydrogenase
   H2O + NAD + propanal <-> H+ + NADH + propionate  (cytoplasm)
   Genes: ALD2 [YMR170C] or ALD3 [YMR169C] or ALD4 [YOR374W]
   Note: added for FA ester pathways (PR #190)

9. aldehyde dehydrogenase (1-propanol, NAD)
   H+ + NADH + propanal -> NAD + propanol  (cytoplasm)
   Genes: ADH4 [YGL256W] or ADH3 [YMR083W]
   Note: added for FA ester pathways (PR #190)

10. aldehyde dehydrogenase (methionol, NAD)
   H+ + NADH + methional -> NAD + methionol  (cytoplasm)
   Genes: ADH5 [YBR145W] or SFA1 [YDL168W] or ADH1 [YOL086C]
   Note: added for FA ester pathways (PR #190)

11. aldehyde dehydrogenase (methionol, NAD)
   H+ + NADH + methional -> NAD + methionol  (cytoplasm)
   Genes: ADH4 [YGL256W] or ADH3 [YMR083W]
   Note: added for FA ester pathways (PR #190)

12. aldehyde dehydrogenase (methionol, NADP)
   H+ + NADPH + methional -> NADP(+) + methionol  (cytoplasm)
   Genes: ADH7 [YCR105W] or YPR1 [YDR368W] or ADH6 [YMR318C]
   Note: added for FA ester pathways (PR #190)

13. pyruvate decarboxylase (hydroxy-phenyl)
   3-(4-hydroxyphenyl)pyruvate + H+ -> CO2 + (4-hydroxyphenyl)acetaldehyde  (cytoplasm)
   Genes: PDC6 [YGR087C] or PDC1 [YLR044C] or PDC5 [YLR134W]
   Note: added for FA ester pathways (PR #190)

14. aldehyde dehydrogenase (tyrosol, NAD)
   H+ + NADH + (4-hydroxyphenyl)acetaldehyde -> NAD + tyrosol  (cytoplasm)
   Genes: ADH5 [YBR145W] or SFA1 [YDL168W] or ADH1 [YOL086C]
   Note: added for FA ester pathways (PR #190)

15. aldehyde dehydrogenase (tyrosol, NADP)
   H+ + NADPH + (4-hydroxyphenyl)acetaldehyde -> NADP(+) + tyrosol  (cytoplasm)
   Genes: ADH7 [YCR105W] or YPR1 [YDR368W] or ADH6 [YMR318C]
   Note: added for FA ester pathways (PR #190)

16. aldehyde dehydrogenase (tyrosol, NAD)
   H+ + NADH + (4-hydroxyphenyl)acetaldehyde -> NAD + tyrosol  (cytoplasm)
   Genes: ADH4 [YGL256W] or ADH3 [YMR083W]
   Note: added for FA ester pathways (PR #190)

17. short-chain-fatty-acid-CoA ligase (propionate)
   ATP + CoA + propionate <-> AMP + diphosphate + propionyl-CoA  (cytoplasm)
   Genes: FAA1 [YOR317W] or FAA2 [YER015W] or FAA3 [YIL009W] or FAA4 [YMR246W]
   Note: added for FA ester pathways (PR #190)

18. alcohol acyltransferase (propionyl-CoA)
   ethanol + propionyl-CoA <-> CoA + ethyl propionate  (cytoplasm)
   Genes: EHT1 [YBR177C] or EEB1 [YPL095C]
   Note: added for FA ester pathways (PR #190)

19. isobutyraldehyde dehydrogenase, c
   H2O + isobutyraldehyde + NAD <-> 2 H+ + NADH + isobutyrate  (cytoplasm)
   Genes: ALD4 [YOR374W] or ALD6 [YPL061W]
   Note: Volatile esters and polyphosphate curation (PR #337)

20. 2-methylbutanal dehydrogenase, c
   2-methylbutanal + H2O + NAD <-> 2 H+ + NADH + 2-methylbutyrate  (cytoplasm)
   Genes: ALD4 [YOR374W] or ALD6 [YPL061W]
   Note: Volatile esters and polyphosphate curation (PR #337)

Genes: EHT1, EEB1, PDC6, PDC1, PDC5, ADH5, SFA1, ADH1, ADH4, ADH3, ADH7, YPR1, ADH6, ALD2, ALD3, ALD4, FAA1, FAA2, FAA3, FAA4, ALD6